# Fatty acid metabolism - Robiginitalea biformata
KEGG pathway rbi01212
Organism: Robiginitalea biformata (Prokaryotes > Bacteria > Bacteroidota > Robiginitalea)
The steps and any description are KEGG's general ones. This genome's genes are matched to them by orthology.
Class: Pathway map

Fatty acid biosynthesis, elongation (module M00083, complete in this genome):
Step 1: Acetyl-[acyl-carrier protein] + Malonyl-[acyl-carrier protein] => Acetoacetyl-[acp]. Acetyl-[acyl-carrier protein] + Malonyl-[acyl-carrier protein] <=> Acetoacetyl-[acp] + CO2 + Acyl-carrier protein (R04355, EC 2.3.1.179, 2.3.1.41). Catalysed by 3-oxoacyl-[acyl-carrier-protein] synthase I: RB2501_14734; 3-oxoacyl-[acyl-carrier-protein] synthase II: RB2501_07540.
Step 2: Acetoacetyl-[acp] => (3R)-3-Hydroxybutanoyl-[acyl-carrier protein]. (3R)-3-Hydroxybutanoyl-[acyl-carrier protein] + NADP+ <=> Acetoacetyl-[acp] + NADPH + H+ (R04533, EC 1.1.1.100). Catalysed by 3-oxoacyl-[acyl-carrier protein] reductase: RB2501_09760, RB2501_13354, RB2501_14884, RB2501_15174.
Step 3: (3R)-3-Hydroxybutanoyl-[acyl-carrier protein] => But-2-enoyl-[acyl-carrier protein]. (3R)-3-Hydroxybutanoyl-[acyl-carrier protein] <=> But-2-enoyl-[acyl-carrier protein] + H2O (R04428, EC 4.2.1.59). Catalysed by 3-hydroxyacyl-[acyl-carrier-protein] dehydratase: RB2501_14729; UDP-3-O-[3-hydroxymyristoyl] N-acetylglucosamine deacetylase / 3-hydroxyacyl-[acyl-carrier-protein] dehydratase: RB2501_15199.
Step 4: But-2-enoyl-[acyl-carrier protein] => Butyryl-[acp]. Butyryl-[acp] + NAD+ <=> But-2-enoyl-[acyl-carrier protein] + NADH + H+ (R04429, EC 1.3.1.9). Catalysed by enoyl-[acyl-carrier protein] reductase I: RB2501_16004; enoyl-[acyl-carrier protein] reductase II: RB2501_12557. Alternatively: Butyryl-[acp] + NADP+ <=> But-2-enoyl-[acyl-carrier protein] + NADPH + H+ (R04430, EC 1.3.1.10, 1.3.1.104). Catalysed by enoyl-[acyl-carrier protein] reductase I: RB2501_16004; enoyl-[acyl-carrier protein] reductase III: RB2501_14724.
Step 5: Butyryl-[acp] + Malonyl-[acyl-carrier protein] => 3-Oxohexanoyl-[acp]. Butyryl-[acp] + Malonyl-[acyl-carrier protein] <=> 3-Oxohexanoyl-[acp] + CO2 + Acyl-carrier protein (R04952, EC 2.3.1.179, 2.3.1.41). Catalysed by 3-oxoacyl-[acyl-carrier-protein] synthase I: RB2501_14734; 3-oxoacyl-[acyl-carrier-protein] synthase II: RB2501_07540.
Step 6: 3-Oxohexanoyl-[acp] => (3R)-3-Hydroxyhexanoyl-[acyl-carrier protein]. (3R)-3-Hydroxyhexanoyl-[acyl-carrier protein] + NADP+ <=> 3-Oxohexanoyl-[acp] + NADPH + H+ (R04953, EC 1.1.1.100). Catalysed by 3-oxoacyl-[acyl-carrier protein] reductase: RB2501_09760, RB2501_13354, RB2501_14884, RB2501_15174.
Step 7: (3R)-3-Hydroxyhexanoyl-[acyl-carrier protein] => trans-Hex-2-enoyl-[acp]. (3R)-3-Hydroxyhexanoyl-[acyl-carrier protein] <=> trans-Hex-2-enoyl-[acp] + H2O (R04954, EC 4.2.1.59). Catalysed by 3-hydroxyacyl-[acyl-carrier-protein] dehydratase: RB2501_14729; UDP-3-O-[3-hydroxymyristoyl] N-acetylglucosamine deacetylase / 3-hydroxyacyl-[acyl-carrier-protein] dehydratase: RB2501_15199.
Step 8: trans-Hex-2-enoyl-[acp] => Hexanoyl-[acp]. Hexanoyl-[acp] + NAD+ <=> trans-Hex-2-enoyl-[acp] + NADH + H+ (R04955, EC 1.3.1.9). Catalysed by enoyl-[acyl-carrier protein] reductase I: RB2501_16004; enoyl-[acyl-carrier protein] reductase II: RB2501_12557. Alternatively: Hexanoyl-[acp] + NADP+ <=> trans-Hex-2-enoyl-[acp] + NADPH + H+ (R04956, EC 1.3.1.10, 1.3.1.104). Catalysed by enoyl-[acyl-carrier protein] reductase I: RB2501_16004; enoyl-[acyl-carrier protein] reductase III: RB2501_14724.
Step 9: Hexanoyl-[acp] + Malonyl-[acyl-carrier protein] => 3-Oxooctanoyl-[acp]. Hexanoyl-[acp] + Malonyl-[acyl-carrier protein] <=> 3-Oxooctanoyl-[acp] + CO2 + Acyl-carrier protein (R04957, EC 2.3.1.179, 2.3.1.41). Catalysed by 3-oxoacyl-[acyl-carrier-protein] synthase I: RB2501_14734; 3-oxoacyl-[acyl-carrier-protein] synthase II: RB2501_07540.
Step 10: 3-Oxooctanoyl-[acp] => (3R)-3-Hydroxyoctanoyl-[acyl-carrier protein]. (3R)-3-Hydroxyoctanoyl-[acyl-carrier protein] + NADP+ <=> 3-Oxooctanoyl-[acp] + NADPH + H+ (R04536, EC 1.1.1.100). Catalysed by 3-oxoacyl-[acyl-carrier protein] reductase: RB2501_09760, RB2501_13354, RB2501_14884, RB2501_15174.
Step 11: (3R)-3-Hydroxyoctanoyl-[acyl-carrier protein] => trans-Oct-2-enoyl-[acp]. (3R)-3-Hydroxyoctanoyl-[acyl-carrier protein] <=> trans-Oct-2-enoyl-[acp] + H2O (R04537, EC 4.2.1.59). Catalysed by 3-hydroxyacyl-[acyl-carrier-protein] dehydratase: RB2501_14729; UDP-3-O-[3-hydroxymyristoyl] N-acetylglucosamine deacetylase / 3-hydroxyacyl-[acyl-carrier-protein] dehydratase: RB2501_15199.
Step 12: trans-Oct-2-enoyl-[acp] => Octanoyl-[acp]. Octanoyl-[acp] + NAD+ <=> trans-Oct-2-enoyl-[acp] + NADH + H+ (R04958, EC 1.3.1.9). Catalysed by enoyl-[acyl-carrier protein] reductase I: RB2501_16004; enoyl-[acyl-carrier protein] reductase II: RB2501_12557. Alternatively: Octanoyl-[acp] + NADP+ <=> trans-Oct-2-enoyl-[acp] + NADPH + H+ (R04959, EC 1.3.1.10, 1.3.1.104). Catalysed by enoyl-[acyl-carrier protein] reductase I: RB2501_16004; enoyl-[acyl-carrier protein] reductase III: RB2501_14724.
Step 13: Octanoyl-[acp] + Malonyl-[acyl-carrier protein] => 3-Oxodecanoyl-[acp]. Octanoyl-[acp] + Malonyl-[acyl-carrier protein] <=> 3-Oxodecanoyl-[acp] + CO2 + Acyl-carrier protein (R04960, EC 2.3.1.179, 2.3.1.41). Catalysed by 3-oxoacyl-[acyl-carrier-protein] synthase I: RB2501_14734; 3-oxoacyl-[acyl-carrier-protein] synthase II: RB2501_07540.
Step 14: 3-Oxodecanoyl-[acp] => (3R)-3-Hydroxydecanoyl-[acyl-carrier protein]. (3R)-3-Hydroxydecanoyl-[acyl-carrier protein] + NADP+ <=> 3-Oxodecanoyl-[acp] + NADPH (R04534, EC 1.1.1.100). Catalysed by 3-oxoacyl-[acyl-carrier protein] reductase: RB2501_09760, RB2501_13354, RB2501_14884, RB2501_15174.
Step 15: (3R)-3-Hydroxydecanoyl-[acyl-carrier protein] => trans-Dec-2-enoyl-[acp]. (3R)-3-Hydroxydecanoyl-[acyl-carrier protein] <=> trans-Dec-2-enoyl-[acp] + H2O (R04535, EC 4.2.1.59). Catalysed by 3-hydroxyacyl-[acyl-carrier-protein] dehydratase: RB2501_14729; UDP-3-O-[3-hydroxymyristoyl] N-acetylglucosamine deacetylase / 3-hydroxyacyl-[acyl-carrier-protein] dehydratase: RB2501_15199.
Step 16: trans-Dec-2-enoyl-[acp] => Decanoyl-[acp]. Decanoyl-[acp] + NAD+ <=> trans-Dec-2-enoyl-[acp] + NADH + H+ (R04961, EC 1.3.1.9). Catalysed by enoyl-[acyl-carrier protein] reductase I: RB2501_16004; enoyl-[acyl-carrier protein] reductase II: RB2501_12557. Alternatively: Decanoyl-[acp] + NADP+ <=> trans-Dec-2-enoyl-[acp] + NADPH + H+ (R04962, EC 1.3.1.10, 1.3.1.104). Catalysed by enoyl-[acyl-carrier protein] reductase I: RB2501_16004; enoyl-[acyl-carrier protein] reductase III: RB2501_14724.
Step 17: Decanoyl-[acp] + Malonyl-[acyl-carrier protein] => 3-Oxododecanoyl-[acp]. Decanoyl-[acp] + Malonyl-[acyl-carrier protein] <=> 3-Oxododecanoyl-[acp] + CO2 + Acyl-carrier protein (R04963, EC 2.3.1.179, 2.3.1.41). Catalysed by 3-oxoacyl-[acyl-carrier-protein] synthase I: RB2501_14734; 3-oxoacyl-[acyl-carrier-protein] synthase II: RB2501_07540.
Step 18: 3-Oxododecanoyl-[acp] => (3R)-3-Hydroxydodecanoyl-[acyl-carrier protein]. (3R)-3-Hydroxydodecanoyl-[acyl-carrier protein] + NADP+ <=> 3-Oxododecanoyl-[acp] + NADPH + H+ (R04964, EC 1.1.1.100). Catalysed by 3-oxoacyl-[acyl-carrier protein] reductase: RB2501_09760, RB2501_13354, RB2501_14884, RB2501_15174.
Step 19: (3R)-3-Hydroxydodecanoyl-[acyl-carrier protein] => trans-Dodec-2-enoyl-[acp]. (3R)-3-Hydroxydodecanoyl-[acyl-carrier protein] <=> trans-Dodec-2-enoyl-[acp] + H2O (R04965, EC 4.2.1.59). Catalysed by 3-hydroxyacyl-[acyl-carrier-protein] dehydratase: RB2501_14729; UDP-3-O-[3-hydroxymyristoyl] N-acetylglucosamine deacetylase / 3-hydroxyacyl-[acyl-carrier-protein] dehydratase: RB2501_15199.
Step 20: trans-Dodec-2-enoyl-[acp] => Dodecanoyl-[acyl-carrier protein]. Dodecanoyl-[acyl-carrier protein] + NAD+ <=> trans-Dodec-2-enoyl-[acp] + NADH + H+ (R04724, EC 1.3.1.9). Catalysed by enoyl-[acyl-carrier protein] reductase I: RB2501_16004; enoyl-[acyl-carrier protein] reductase II: RB2501_12557. Alternatively: Dodecanoyl-[acyl-carrier protein] + NADP+ <=> trans-Dodec-2-enoyl-[acp] + NADPH + H+ (R04725, EC 1.3.1.10, 1.3.1.104). Catalysed by enoyl-[acyl-carrier protein] reductase I: RB2501_16004; enoyl-[acyl-carrier protein] reductase III: RB2501_14724.
Step 21: Dodecanoyl-[acyl-carrier protein] + Malonyl-[acyl-carrier protein] => 3-Oxotetradecanoyl-[acp]. Dodecanoyl-[acyl-carrier protein] + Malonyl-[acyl-carrier protein] <=> 3-Oxotetradecanoyl-[acp] + CO2 + Acyl-carrier protein (R04726, EC 2.3.1.179, 2.3.1.41). Catalysed by 3-oxoacyl-[acyl-carrier-protein] synthase I: RB2501_14734; 3-oxoacyl-[acyl-carrier-protein] synthase II: RB2501_07540.
Step 22: 3-Oxotetradecanoyl-[acp] => (3R)-3-Hydroxytetradecanoyl-[acyl-carrier protein]. (3R)-3-Hydroxytetradecanoyl-[acyl-carrier protein] + NADP+ <=> 3-Oxotetradecanoyl-[acp] + NADPH + H+ (R04566, EC 1.1.1.100). Catalysed by 3-oxoacyl-[acyl-carrier protein] reductase: RB2501_09760, RB2501_13354, RB2501_14884, RB2501_15174.
Step 23: (3R)-3-Hydroxytetradecanoyl-[acyl-carrier protein] => trans-Tetradec-2-enoyl-[acp]. (3R)-3-Hydroxytetradecanoyl-[acyl-carrier protein] <=> trans-Tetradec-2-enoyl-[acp] + H2O (R04568, EC 4.2.1.59). Catalysed by 3-hydroxyacyl-[acyl-carrier-protein] dehydratase: RB2501_14729; UDP-3-O-[3-hydroxymyristoyl] N-acetylglucosamine deacetylase / 3-hydroxyacyl-[acyl-carrier-protein] dehydratase: RB2501_15199.
Step 24: trans-Tetradec-2-enoyl-[acp] => Tetradecanoyl-[acp]. Tetradecanoyl-[acp] + NAD+ <=> trans-Tetradec-2-enoyl-[acp] + NADH + H+ (R04966, EC 1.3.1.9). Catalysed by enoyl-[acyl-carrier protein] reductase I: RB2501_16004; enoyl-[acyl-carrier protein] reductase II: RB2501_12557. Alternatively: Tetradecanoyl-[acp] + NADP+ <=> trans-Tetradec-2-enoyl-[acp] + NADPH + H+ (R04967, EC 1.3.1.10, 1.3.1.104). Catalysed by enoyl-[acyl-carrier protein] reductase I: RB2501_16004; enoyl-[acyl-carrier protein] reductase III: RB2501_14724.
Step 25: Tetradecanoyl-[acp] + Malonyl-[acyl-carrier protein] => 3-Oxohexadecanoyl-[acp]. Tetradecanoyl-[acp] + Malonyl-[acyl-carrier protein] <=> 3-Oxohexadecanoyl-[acp] + CO2 + Acyl-carrier protein (R04968, EC 2.3.1.179, 2.3.1.41). Catalysed by 3-oxoacyl-[acyl-carrier-protein] synthase I: RB2501_14734; 3-oxoacyl-[acyl-carrier-protein] synthase II: RB2501_07540.
Step 26: 3-Oxohexadecanoyl-[acp] => (3R)-3-Hydroxypalmitoyl-[acyl-carrier protein]. (3R)-3-Hydroxypalmitoyl-[acyl-carrier protein] + NADP+ <=> 3-Oxohexadecanoyl-[acp] + NADPH + H+ (R04543, EC 1.1.1.100). Catalysed by 3-oxoacyl-[acyl-carrier protein] reductase: RB2501_09760, RB2501_13354, RB2501_14884, RB2501_15174.
Step 27: (3R)-3-Hydroxypalmitoyl-[acyl-carrier protein] => trans-Hexadec-2-enoyl-[acp]. (3R)-3-Hydroxypalmitoyl-[acyl-carrier protein] <=> trans-Hexadec-2-enoyl-[acp] + H2O (R04544, EC 4.2.1.59). Catalysed by 3-hydroxyacyl-[acyl-carrier-protein] dehydratase: RB2501_14729; UDP-3-O-[3-hydroxymyristoyl] N-acetylglucosamine deacetylase / 3-hydroxyacyl-[acyl-carrier-protein] dehydratase: RB2501_15199.
Step 28: trans-Hexadec-2-enoyl-[acp] => Hexadecanoyl-[acp]. Hexadecanoyl-[acp] + NAD+ <=> trans-Hexadec-2-enoyl-[acp] + NADH + H+ (R04969, EC 1.3.1.9). Catalysed by enoyl-[acyl-carrier protein] reductase I: RB2501_16004; enoyl-[acyl-carrier protein] reductase II: RB2501_12557. Alternatively: Hexadecanoyl-[acp] + NADP+ <=> trans-Hexadec-2-enoyl-[acp] + NADPH + H+ (R04970, EC 1.3.1.10, 1.3.1.104). Catalysed by enoyl-[acyl-carrier protein] reductase I: RB2501_16004; enoyl-[acyl-carrier protein] reductase III: RB2501_14724.

Fatty acid biosynthesis, initiation (module M00082, complete in this genome):
Step 1: Acetyl-CoA => Malonyl-CoA. ATP + Acetyl-CoA + HCO3- <=> ADP + Orthophosphate + Malonyl-CoA (R00742, EC 6.4.1.2). Catalysed by acetyl-CoA carboxylase, biotin carboxylase subunit: RB2501_07370; acetyl-CoA carboxylase carboxyl transferase subunit alpha: RB2501_12367; acetyl-CoA carboxylase carboxyl transferase subunit beta: RB2501_02715; acetyl-CoA carboxylase biotin carboxyl carrier protein: RB2501_07365.
Step 2: Malonyl-CoA => Malonyl-[acyl-carrier protein]. Malonyl-CoA + Acyl-carrier protein <=> CoA + Malonyl-[acyl-carrier protein] (R01626, EC 2.3.1.39). Catalysed by [acyl-carrier-protein] S-malonyltransferase: RB2501_03430.
Step 3: From the substrate of step 1: Acetyl-CoA => Acetyl-[acyl-carrier protein]. Reaction R01624. No gene is listed for this step.
Step 4: Acetyl-[acyl-carrier protein] + Malonyl-[acyl-carrier protein] => Acetoacetyl-[acp]. Reaction R04355 (RB2501_14734, RB2501_07540), as in step 1 of module M00083.
* Alternative to steps 3-4: Acetyl-CoA + Malonyl-[acyl-carrier protein] => Acetoacetyl-[acp]. Acetyl-CoA + Malonyl-[acyl-carrier protein] <=> Acetoacetyl-[acp] + CoA + CO2 (R10707, EC 2.3.1.180). Catalysed by 3-oxoacyl-[acyl-carrier-protein] synthase III: RB2501_01900, RB2501_06125, RB2501_07360.

beta-Oxidation (module M00087, partly present):
Step 1: Palmitoyl-CoA => trans-Hexadec-2-enoyl-CoA. Palmitoyl-CoA + FAD <=> trans-Hexadec-2-enoyl-CoA + FADH2 (R01279, EC 1.3.3.6). Catalysed by acyl-CoA oxidase: RB2501_03675.
Step 2: trans-Hexadec-2-enoyl-CoA <=> (S)-3-Hydroxyhexadecanoyl-CoA. Reaction R04738. No gene is listed for this step.
Step 3: (S)-3-Hydroxyhexadecanoyl-CoA <=> 3-Oxopalmitoyl-CoA. (S)-3-Hydroxyhexadecanoyl-CoA + NAD+ <=> 3-Oxopalmitoyl-CoA + NADH + H+ (R04737, EC 1.1.1.35). Catalysed by 3-hydroxyacyl-CoA dehydrogenase: RB2501_00411.
Step 4: 3-Oxopalmitoyl-CoA <=> Tetradecanoyl-CoA + Acetyl-CoA. Tetradecanoyl-CoA + Acetyl-CoA <=> CoA + 3-Oxopalmitoyl-CoA (R03991, EC 2.3.1.16). Catalysed by acetyl-CoA acyltransferase: RB2501_00421.
Step 5: Tetradecanoyl-CoA => trans-Tetradec-2-enoyl-CoA. Tetradecanoyl-CoA + FAD <=> trans-Tetradec-2-enoyl-CoA + FADH2 (R03990, EC 1.3.3.6). Catalysed by acyl-CoA oxidase: RB2501_03675.
Step 6: trans-Tetradec-2-enoyl-CoA <=> (S)-3-Hydroxytetradecanoyl-CoA. Reaction R04740. No gene is listed for this step.
Step 7: (S)-3-Hydroxytetradecanoyl-CoA <=> 3-Oxotetradecanoyl-CoA. (S)-3-Hydroxytetradecanoyl-CoA + NAD+ <=> 3-Oxotetradecanoyl-CoA + NADH (R04739, EC 1.1.1.35). Catalysed by 3-hydroxyacyl-CoA dehydrogenase: RB2501_00411.
Step 8: 3-Oxotetradecanoyl-CoA <=> Lauroyl-CoA + Acetyl-CoA. Lauroyl-CoA + Acetyl-CoA <=> CoA + 3-Oxotetradecanoyl-CoA (R03858, EC 2.3.1.16). Catalysed by acetyl-CoA acyltransferase: RB2501_00421.
Step 9: Lauroyl-CoA => 2-trans-Dodecenoyl-CoA. Lauroyl-CoA + FAD <=> 2-trans-Dodecenoyl-CoA + FADH2 (R03857, EC 1.3.3.6). Catalysed by acyl-CoA oxidase: RB2501_03675.
Step 10: 2-trans-Dodecenoyl-CoA <=> (S)-3-Hydroxydodecanoyl-CoA. Reaction R04170. No gene is listed for this step.
Step 11: (S)-3-Hydroxydodecanoyl-CoA <=> 3-Oxododecanoyl-CoA. (S)-3-Hydroxydodecanoyl-CoA + NAD+ <=> 3-Oxododecanoyl-CoA + NADH + H+ (R04741, EC 1.1.1.35). Catalysed by 3-hydroxyacyl-CoA dehydrogenase: RB2501_00411.
Step 12: 3-Oxododecanoyl-CoA <=> Decanoyl-CoA + Acetyl-CoA. Decanoyl-CoA + Acetyl-CoA <=> CoA + 3-Oxododecanoyl-CoA (R04742, EC 2.3.1.16). Catalysed by acetyl-CoA acyltransferase: RB2501_00421.
Step 13: Decanoyl-CoA => trans-Dec-2-enoyl-CoA. Decanoyl-CoA + FAD <=> trans-Dec-2-enoyl-CoA + FADH2 (R04754, EC 1.3.3.6). Catalysed by acyl-CoA oxidase: RB2501_03675.
Step 14: trans-Dec-2-enoyl-CoA <=> (S)-Hydroxydecanoyl-CoA. Reaction R04744. No gene is listed for this step.
Step 15: (S)-Hydroxydecanoyl-CoA <=> 3-Oxodecanoyl-CoA. (S)-Hydroxydecanoyl-CoA + NAD+ <=> 3-Oxodecanoyl-CoA + NADH + H+ (R04743, EC 1.1.1.35). Catalysed by 3-hydroxyacyl-CoA dehydrogenase: RB2501_00411.
Step 16: 3-Oxodecanoyl-CoA <=> Octanoyl-CoA + Acetyl-CoA. Octanoyl-CoA + Acetyl-CoA <=> CoA + 3-Oxodecanoyl-CoA (R03778, EC 2.3.1.16). Catalysed by acetyl-CoA acyltransferase: RB2501_00421.
Step 17: Octanoyl-CoA => trans-Oct-2-enoyl-CoA. Octanoyl-CoA + FAD <=> trans-Oct-2-enoyl-CoA + FADH2 (R03777, EC 1.3.3.6). Catalysed by acyl-CoA oxidase: RB2501_03675.
Step 18: trans-Oct-2-enoyl-CoA <=> (S)-3-Hydroxyoctanoyl-CoA. Reaction R04746. No gene is listed for this step.
Step 19: (S)-3-Hydroxyoctanoyl-CoA <=> 3-Oxooctanoyl-CoA. (S)-3-Hydroxyoctanoyl-CoA + NAD+ <=> 3-Oxooctanoyl-CoA + NADH + H+ (R04745, EC 1.1.1.35). Catalysed by 3-hydroxyacyl-CoA dehydrogenase: RB2501_00411.
Step 20: 3-Oxooctanoyl-CoA <=> Hexanoyl-CoA + Acetyl-CoA. Hexanoyl-CoA + Acetyl-CoA <=> CoA + 3-Oxooctanoyl-CoA (R04747, EC 2.3.1.16). Catalysed by acetyl-CoA acyltransferase: RB2501_00421.
Step 21: Hexanoyl-CoA => trans-Hex-2-enoyl-CoA. Hexanoyl-CoA + FAD <=> trans-Hex-2-enoyl-CoA + FADH2 (R04751, EC 1.3.3.6). Catalysed by acyl-CoA oxidase: RB2501_03675.
Step 22: trans-Hex-2-enoyl-CoA <=> (S)-Hydroxyhexanoyl-CoA. Reaction R04749. No gene is listed for this step.
Step 23: (S)-Hydroxyhexanoyl-CoA <=> 3-Oxohexanoyl-CoA. (S)-Hydroxyhexanoyl-CoA + NAD+ <=> 3-Oxohexanoyl-CoA + NADH + H+ (R04748, EC 1.1.1.35). Catalysed by 3-hydroxyacyl-CoA dehydrogenase: RB2501_00411.
Step 24: 3-Oxohexanoyl-CoA <=> Butanoyl-CoA + Acetyl-CoA. Acetyl-CoA + Butanoyl-CoA <=> CoA + 3-Oxohexanoyl-CoA (R01177, EC 2.3.1.16, 2.3.1.9). Catalysed by acetyl-CoA C-acetyltransferase: RB2501_12989; acetyl-CoA acyltransferase: RB2501_00421.
Step 25: Butanoyl-CoA <=> Crotonoyl-CoA. Butanoyl-CoA + FAD <=> FADH2 + Crotonoyl-CoA (R01175, EC 1.3.3.6). Catalysed by acyl-CoA oxidase: RB2501_03675.
Step 26: Crotonoyl-CoA <=> (S)-3-Hydroxybutanoyl-CoA. Reaction R03026. No gene is listed for this step.
Step 27: (S)-3-Hydroxybutanoyl-CoA <=> Acetoacetyl-CoA. (S)-3-Hydroxybutanoyl-CoA + NAD+ <=> Acetoacetyl-CoA + NADH + H+ (R01975, EC 1.1.1.35). Catalysed by 3-hydroxyacyl-CoA dehydrogenase: RB2501_00411.
Step 28: Acetoacetyl-CoA <=> Acetyl-CoA. 2 Acetyl-CoA <=> CoA + Acetoacetyl-CoA (R00238, EC 2.3.1.16, 2.3.1.9). Catalysed by acetyl-CoA C-acetyltransferase: RB2501_12989; acetyl-CoA acyltransferase: RB2501_00421.

Further reactions:
* (6Z,9Z,12Z,15Z,18Z,21Z)-Tetracosahexaenoyl-CoA => (2E,6Z,9Z,12Z,15Z,18Z,21Z)-Tetracosaheptaenoyl-CoA. (6Z,9Z,12Z,15Z,18Z,21Z)-Tetracosahexaenoyl-CoA + Oxygen <=> (2E,6Z,9Z,12Z,15Z,18Z,21Z)-Tetracosaheptaenoyl-CoA + Hydrogen peroxide (R07934, EC 1.3.3.6). Catalysed by acyl-CoA oxidase: RB2501_03675.
* (6Z,9Z,12Z,15Z,18Z)-Tetracosapentaenoyl-CoA => (2E,6Z,9Z,12Z,15Z,18Z)-Tetracosahexaenoyl-CoA. (6Z,9Z,12Z,15Z,18Z)-Tetracosapentaenoyl-CoA + Oxygen <=> (2E,6Z,9Z,12Z,15Z,18Z)-Tetracosahexaenoyl-CoA + Hydrogen peroxide (R07950, EC 1.3.3.6). Catalysed by acyl-CoA oxidase: RB2501_03675.
* Hexadecanoic acid => Palmitoyl-CoA. ATP + Hexadecanoic acid + CoA <=> AMP + Palmitoyl-CoA + Diphosphate (R01280, EC 6.2.1.3). Catalysed by long-chain-fatty-acid---CoA ligase: RB2501_00401.
* Hexadecanoyl-[acp] => 3-Oxostearoyl-[acp]. Hexadecanoyl-[acp] + Malonyl-[acyl-carrier protein] <=> 3-Oxostearoyl-[acp] + Acyl-carrier protein + CO2 (R07762, EC 2.3.1.179, 2.3.1.41). Catalysed by 3-oxoacyl-[acyl-carrier-protein] synthase I: RB2501_14734; 3-oxoacyl-[acyl-carrier-protein] synthase II: RB2501_07540.
* 3-Oxostearoyl-[acp] => (3R)-3-Hydroxyoctadecanoyl-[acyl-carrier protein]. 3-Oxostearoyl-[acp] + NADPH + H+ <=> (3R)-3-Hydroxyoctadecanoyl-[acyl-carrier protein] + NADP+ (R07763, EC 1.1.1.100). Catalysed by 3-oxoacyl-[acyl-carrier protein] reductase: RB2501_09760, RB2501_13354, RB2501_14884, RB2501_15174.
* (3R)-3-Hydroxyoctadecanoyl-[acyl-carrier protein] => (2E)-Octadecenoyl-[acp]. (3R)-3-Hydroxyoctadecanoyl-[acyl-carrier protein] <=> (2E)-Octadecenoyl-[acp] + H2O (R07764, EC 2.3.1.-, 4.2.1.-). Catalysed by 3-hydroxyacyl-[acyl-carrier-protein] dehydratase: RB2501_14729.
* (2E)-Octadecenoyl-[acp] => Octadecanoyl-[acyl-carrier protein]. (2E)-Octadecenoyl-[acp] + NADH + H+ <=> Octadecanoyl-[acyl-carrier protein] + NAD+ (R07765, EC 1.3.1.9). Catalysed by enoyl-[acyl-carrier protein] reductase I: RB2501_16004; enoyl-[acyl-carrier protein] reductase II: RB2501_12557.
* Malonate => Malonyl-CoA. ATP + Malonate + CoA <=> AMP + Diphosphate + Malonyl-CoA (R12300, EC 6.2.1.76, 6.2.1.-). Catalysed by malonyl-CoA/methylmalonyl-CoA synthetase: RB2501_09090.

Modules complete in this genome:
* beta-Oxidation, acyl-CoA synthesis (M00086)
* Fatty acid biosynthesis, initiation (M00082)
* Fatty acid biosynthesis, elongation (M00083)
